Transport in Homo sapiens (part 59 of 100)
Subsystem of ecModel (SysBioChalmers/EnzymeConstrained_humanModels), a genome-scale metabolic model of Homo sapiens. It holds 21240 reactions and 2308 genes.
The model file names no subsystems; reactions are grouped by the subsystem or pathway that their identifiers have in BiGG, VMH, KEGG or MetaCyc, so a group may be only a fragment of its pathway.

- 2.02758e-07 prot_Q7RTV2 [extracellular] + pmet_HMR_7089 [cytosol] => S-(2,2-dichloro-1-hydroxy)ethyl glutathione [cytosol]. (No13), encoded by GSTA5.
- 2.02758e-07 prot_Q9Y2Q3 [extracellular] + pmet_HMR_7089 [cytosol] => S-(2,2-dichloro-1-hydroxy)ethyl glutathione [cytosol]. (No14), encoded by GSTK1.
- 2.02758e-07 prot_P28161 [extracellular] + pmet_HMR_7089 [cytosol] => S-(2,2-dichloro-1-hydroxy)ethyl glutathione [cytosol]. (No15), encoded by GSTM2.
- 2.02758e-07 prot_P08263 [extracellular] + pmet_HMR_7089 [cytosol] => S-(2,2-dichloro-1-hydroxy)ethyl glutathione [cytosol]. (No16), encoded by GSTA1.
- 2.02758e-07 prot_P09210 [extracellular] + pmet_HMR_7089 [cytosol] => S-(2,2-dichloro-1-hydroxy)ethyl glutathione [cytosol]. (No17), encoded by GSTA2.
- 2.02758e-07 prot_P10620 [extracellular] + pmet_HMR_7100 [cytosol] => hydrobromic acid [cytosol] + S-(formylmethyl)glutathione [cytosol]. (No1), encoded by MGST1.
- 2.02758e-07 prot_Q9H4Y5 [extracellular] + pmet_HMR_7100 [cytosol] => hydrobromic acid [cytosol] + S-(formylmethyl)glutathione [cytosol]. (No2), encoded by GSTO2.
- 2.02758e-07 prot_P09211 [extracellular] + pmet_HMR_7100 [cytosol] => hydrobromic acid [cytosol] + S-(formylmethyl)glutathione [cytosol]. (No3), encoded by GSTP1.
- 2.02758e-07 prot_Q99735 [extracellular] + pmet_HMR_7100 [cytosol] => hydrobromic acid [cytosol] + S-(formylmethyl)glutathione [cytosol]. (No4), encoded by MGST2.
- 2.02758e-07 prot_P09488 [extracellular] + pmet_HMR_7100 [cytosol] => hydrobromic acid [cytosol] + S-(formylmethyl)glutathione [cytosol]. (No5), encoded by GSTM1.
- 2.02758e-07 prot_P46439 [extracellular] + pmet_HMR_7100 [cytosol] => hydrobromic acid [cytosol] + S-(formylmethyl)glutathione [cytosol]. (No6), encoded by GSTM5.
- 2.02758e-07 prot_P21266 [extracellular] + pmet_HMR_7100 [cytosol] => hydrobromic acid [cytosol] + S-(formylmethyl)glutathione [cytosol]. (No7), encoded by GSTM3.
- 2.02758e-07 prot_O14880 [extracellular] + pmet_HMR_7100 [cytosol] => hydrobromic acid [cytosol] + S-(formylmethyl)glutathione [cytosol]. (No8), encoded by MGST3.
- 2.02758e-07 prot_P78417 [extracellular] + pmet_HMR_7100 [cytosol] => hydrobromic acid [cytosol] + S-(formylmethyl)glutathione [cytosol]. (No9), encoded by GSTO1.
- 2.02758e-07 prot_Q03013 [extracellular] + pmet_HMR_7100 [cytosol] => hydrobromic acid [cytosol] + S-(formylmethyl)glutathione [cytosol]. (No10), encoded by GSTM4.
- 2.02758e-07 prot_O15217 [extracellular] + pmet_HMR_7100 [cytosol] => hydrobromic acid [cytosol] + S-(formylmethyl)glutathione [cytosol]. (No11), encoded by GSTA4.
- 2.02758e-07 prot_Q16772 [extracellular] + pmet_HMR_7100 [cytosol] => hydrobromic acid [cytosol] + S-(formylmethyl)glutathione [cytosol]. (No12), encoded by GSTA3.
- 2.02758e-07 prot_Q7RTV2 [extracellular] + pmet_HMR_7100 [cytosol] => hydrobromic acid [cytosol] + S-(formylmethyl)glutathione [cytosol]. (No13), encoded by GSTA5.
- 2.02758e-07 prot_Q9Y2Q3 [extracellular] + pmet_HMR_7100 [cytosol] => hydrobromic acid [cytosol] + S-(formylmethyl)glutathione [cytosol]. (No14), encoded by GSTK1.
- 2.02758e-07 prot_P28161 [extracellular] + pmet_HMR_7100 [cytosol] => hydrobromic acid [cytosol] + S-(formylmethyl)glutathione [cytosol]. (No15), encoded by GSTM2.
- 2.02758e-07 prot_P08263 [extracellular] + pmet_HMR_7100 [cytosol] => hydrobromic acid [cytosol] + S-(formylmethyl)glutathione [cytosol]. (No16), encoded by GSTA1.
- 2.02758e-07 prot_P09210 [extracellular] + pmet_HMR_7100 [cytosol] => hydrobromic acid [cytosol] + S-(formylmethyl)glutathione [cytosol]. (No17), encoded by GSTA2.
- 0.00224014 prot_P50225 [extracellular] + pmet_HMR_7688 [cytosol] => 4-nitrophenyl-sulfate [cytosol] + PAP [cytosol]. (No1), encoded by SULT1A1.
- 0.00224014 prot_P50226 [extracellular] + pmet_HMR_7688 [cytosol] => 4-nitrophenyl-sulfate [cytosol] + PAP [cytosol]. (No2), encoded by SULT1A2.
- 0.00224014 prot_P0DMM9 [extracellular] + pmet_HMR_7688 [cytosol] => 4-nitrophenyl-sulfate [cytosol] + PAP [cytosol]. (No3), encoded by SULT1A3.
- pmet_HMR_8036 [cytosol] + 0.000396825 prot_Q5TCH4 [extracellular] => 12-hydroxydodecanoic acid [cytosol] + H2O [cytosol] + NADP+ [cytosol]. (No1), encoded by CYP4A22.
- 0.000396825 prot_Q02928 [extracellular] + pmet_HMR_8036 [cytosol] => 12-hydroxydodecanoic acid [cytosol] + H2O [cytosol] + NADP+ [cytosol]. (No2), encoded by CYP4A11.
- 0.000334672 prot_Q5TCH4 [extracellular] + pmet_HMR_8037 [cytosol] => 14-hydroxytetradecanoic acid [cytosol] + H2O [cytosol] + NADP+ [cytosol]. (No1), encoded by CYP4A22.
- 0.000334672 prot_Q02928 [extracellular] + pmet_HMR_8037 [cytosol] => 14-hydroxytetradecanoic acid [cytosol] + H2O [cytosol] + NADP+ [cytosol]. (No2), encoded by CYP4A11.
- 0.000334672 prot_Q5TCH4 [extracellular] + pmet_HMR_8038 [cytosol] => 16-hydroxyhexadecanoic acid [cytosol] + H2O [cytosol] + NADP+ [cytosol]. (No1), encoded by CYP4A22.
- 0.000334672 prot_Q02928 [extracellular] + pmet_HMR_8038 [cytosol] => 16-hydroxyhexadecanoic acid [cytosol] + H2O [cytosol] + NADP+ [cytosol]. (No2), encoded by CYP4A11.
- 2.17865e-05 prot_Q16696 [extracellular] + pmet_HMR_8040 [cytosol] => H2O [cytosol] + NADP+ [cytosol] + umbelliferone [cytosol]. (No1), encoded by CYP2A13.
- 2.17865e-05 prot_P20853 [extracellular] + pmet_HMR_8040 [cytosol] => H2O [cytosol] + NADP+ [cytosol] + umbelliferone [cytosol]. (No2), encoded by CYP2A7.
- 1.32749e-08 prot_P30041 [extracellular] + pmet_HMR_6535 [cytosol] => chloride [cytosol] + H2O2 [cytosol]. (No1), encoded by PRDX6.
- 2.04248e-05 prot_P11678 [extracellular] + pmet_HMR_6535 [cytosol] => chloride [cytosol] + H2O2 [cytosol]. (No2), encoded by EPX.
- 2.04248e-05 prot_Q92626 [extracellular] + pmet_HMR_6535 [cytosol] => chloride [cytosol] + H2O2 [cytosol]. (No3), encoded by PXDN.
- 2.04248e-05 prot_P22079 [extracellular] + pmet_HMR_6535 [cytosol] => chloride [cytosol] + H2O2 [cytosol]. (No4), encoded by LPO.
- 1.32749e-08 prot_P30041 [extracellular] + pmet_HMR_6536 [cytosol] => H2O [cytosol] + nitryl-chloride [cytosol]. (No1), encoded by PRDX6.
- 2.04248e-05 prot_P11678 [extracellular] + pmet_HMR_6536 [cytosol] => H2O [cytosol] + nitryl-chloride [cytosol]. (No2), encoded by EPX.
- 2.04248e-05 prot_Q92626 [extracellular] + pmet_HMR_6536 [cytosol] => H2O [cytosol] + nitryl-chloride [cytosol]. (No3), encoded by PXDN.
- 2.04248e-05 prot_P22079 [extracellular] + pmet_HMR_6536 [cytosol] => H2O [cytosol] + nitryl-chloride [cytosol]. (No4), encoded by LPO.
- 6.61376e-11 prot_O43570 [extracellular] + pmet_HMR_3955 [cytosol] => H+ [cytosol] + HCO3- [cytosol]. (No1), encoded by CA12.
- 6.61376e-11 prot_P00918 [extracellular] + pmet_HMR_3955 [cytosol] => H+ [cytosol] + HCO3- [cytosol]. (No2), encoded by CA2.
- 6.61376e-11 prot_Q16790 [extracellular] + pmet_HMR_3955 [cytosol] => H+ [cytosol] + HCO3- [cytosol]. (No3), encoded by CA9.
- 6.61376e-11 prot_Q9ULX7 [extracellular] + pmet_HMR_3955 [cytosol] => H+ [cytosol] + HCO3- [cytosol]. (No4), encoded by CA14.
- 6.61376e-11 prot_P23280 [extracellular] + pmet_HMR_3955 [cytosol] => H+ [cytosol] + HCO3- [cytosol]. (No5), encoded by CA6.
- 6.61376e-11 prot_Q13564 [extracellular] + pmet_HMR_3955 [cytosol] => H+ [cytosol] + HCO3- [cytosol]. (No6), encoded by NAE1.
- 6.61376e-11 prot_P07451 [extracellular] + pmet_HMR_3955 [cytosol] => H+ [cytosol] + HCO3- [cytosol]. (No7), encoded by CA3.
- 6.61376e-11 prot_P22748 [extracellular] + pmet_HMR_3955 [cytosol] => H+ [cytosol] + HCO3- [cytosol]. (No8), encoded by CA4.
- 6.61376e-11 prot_P43166 [extracellular] + pmet_HMR_3955 [cytosol] => H+ [cytosol] + HCO3- [cytosol]. (No9), encoded by CA7.
- 6.61376e-11 prot_Q9Y2D0 [extracellular] + pmet_HMR_3955 [cytosol] => H+ [cytosol] + HCO3- [cytosol]. (No10), encoded by CA5B.
- 6.61376e-11 prot_P35219 [extracellular] + pmet_HMR_3955 [cytosol] => H+ [cytosol] + HCO3- [cytosol]. (No11), encoded by CA8.
- 6.61376e-11 prot_Q8N1Q1 [extracellular] + pmet_HMR_3955 [cytosol] => H+ [cytosol] + HCO3- [cytosol]. (No12), encoded by CA13.
- 2.56016e-09 prot_P04040 [extracellular] + pmet_HMR_3984 [peroxisome] => 2 H2O [peroxisome] + O2 [peroxisome]. (No1), encoded by CAT.
- pmet_HMR_3984 [peroxisome] + 2.56016e-09 prot_Q8N961 [extracellular] => 2 H2O [peroxisome] + O2 [peroxisome]. (No2), encoded by ABTB2.
- 2.90259e-07 prot_P30041 [extracellular] + pmet_HMR_4201 [cytosol] => formaldehyde [cytosol] + 2 H2O [cytosol]. (No1), encoded by PRDX6.
- 4.53145e-05 prot_P11678 [extracellular] + pmet_HMR_4201 [cytosol] => formaldehyde [cytosol] + 2 H2O [cytosol]. (No2), encoded by EPX.
- 1.28008e-09 prot_P04040 [extracellular] + pmet_HMR_4201 [cytosol] => formaldehyde [cytosol] + 2 H2O [cytosol]. (No3), encoded by CAT.
- 4.53145e-05 prot_Q92626 [extracellular] + pmet_HMR_4201 [cytosol] => formaldehyde [cytosol] + 2 H2O [cytosol]. (No4), encoded by PXDN.
- 4.53145e-05 prot_P22079 [extracellular] + pmet_HMR_4201 [cytosol] => formaldehyde [cytosol] + 2 H2O [cytosol]. (No5), encoded by LPO.
- 0.00649773 prot_Q8IWW8 [extracellular] + pmet_HMR_4202 [cytosol] => formaldehyde [cytosol] + H+ [cytosol] + NADH [cytosol]. (No1), encoded by ADHFE1.
- 0.000387417 prot_P28332 [extracellular] + pmet_HMR_4202 [cytosol] => formaldehyde [cytosol] + H+ [cytosol] + NADH [cytosol]. (No2), encoded by ADH6.
- 0.000572492 prot_Q8N4Q0 [extracellular] + pmet_HMR_4202 [cytosol] => formaldehyde [cytosol] + H+ [cytosol] + NADH [cytosol]. (No3), encoded by PTGR3.
- 0.000387417 prot_P07327 [extracellular] + pmet_HMR_4202 [cytosol] => formaldehyde [cytosol] + H+ [cytosol] + NADH [cytosol]. (No4), encoded by ADH1A.
- 0.000387417 prot_P40394 [extracellular] + pmet_HMR_4202 [cytosol] => formaldehyde [cytosol] + H+ [cytosol] + NADH [cytosol]. (No5), encoded by ADH7.
- 0.000387417 prot_P00325 [extracellular] + pmet_HMR_4202 [cytosol] => formaldehyde [cytosol] + H+ [cytosol] + NADH [cytosol]. (No6), encoded by ADH1B.
- 1.52877e-07 prot_P11766 [extracellular] + pmet_HMR_4202 [cytosol] => formaldehyde [cytosol] + H+ [cytosol] + NADH [cytosol]. (No7), encoded by ADH5.
- 0.000387417 prot_P00326 [extracellular] + pmet_HMR_4202 [cytosol] => formaldehyde [cytosol] + H+ [cytosol] + NADH [cytosol]. (No8), encoded by ADH1C.
- 6.61376e-11 prot_O43570 [extracellular] + pmet_HMR_5406 [cytosol] => carbonate [cytosol]. (No1), encoded by CA12.
- 6.61376e-11 prot_P00918 [extracellular] + pmet_HMR_5406 [cytosol] => carbonate [cytosol]. (No2), encoded by CA2.
- 6.61376e-11 prot_Q16790 [extracellular] + pmet_HMR_5406 [cytosol] => carbonate [cytosol]. (No3), encoded by CA9.
- 6.61376e-11 prot_Q9ULX7 [extracellular] + pmet_HMR_5406 [cytosol] => carbonate [cytosol]. (No4), encoded by CA14.
- 6.61376e-11 prot_P23280 [extracellular] + pmet_HMR_5406 [cytosol] => carbonate [cytosol]. (No5), encoded by CA6.
- 6.61376e-11 prot_Q13564 [extracellular] + pmet_HMR_5406 [cytosol] => carbonate [cytosol]. (No6), encoded by NAE1.
- 6.61376e-11 prot_P07451 [extracellular] + pmet_HMR_5406 [cytosol] => carbonate [cytosol]. (No7), encoded by CA3.
- 6.61376e-11 prot_P22748 [extracellular] + pmet_HMR_5406 [cytosol] => carbonate [cytosol]. (No8), encoded by CA4.
- 6.61376e-11 prot_P43166 [extracellular] + pmet_HMR_5406 [cytosol] => carbonate [cytosol]. (No9), encoded by CA7.
- 6.61376e-11 prot_Q9Y2D0 [extracellular] + pmet_HMR_5406 [cytosol] => carbonate [cytosol]. (No10), encoded by CA5B.
- 6.61376e-11 prot_P35219 [extracellular] + pmet_HMR_5406 [cytosol] => carbonate [cytosol]. (No11), encoded by CA8.
- 6.61376e-11 prot_Q8N1Q1 [extracellular] + pmet_HMR_5406 [cytosol] => carbonate [cytosol]. (No12), encoded by CA13.
- 8.68056e-07 prot_P05164 [extracellular] + pmet_HMR_8752 [lysosome] => formaldehyde [lysosome] + 2 H2O [lysosome]. (No1), encoded by MPO.
- 8.02826e-06 prot_P07202 [extracellular] + pmet_HMR_8752 [lysosome] => formaldehyde [lysosome] + 2 H2O [lysosome]. (No2), encoded by TPO.
- 2.90259e-07 prot_P30041 [extracellular] + pmet_HMR_8752 [lysosome] => formaldehyde [lysosome] + 2 H2O [lysosome]. (No3), encoded by PRDX6.
- 4.53145e-05 prot_P11678 [extracellular] + pmet_HMR_8752 [lysosome] => formaldehyde [lysosome] + 2 H2O [lysosome]. (No4), encoded by EPX.
- 4.53145e-05 prot_P22079 [extracellular] + pmet_HMR_8752 [lysosome] => formaldehyde [lysosome] + 2 H2O [lysosome]. (No5), encoded by LPO.
- 0.000280584 prot_P21964 [extracellular] + pmet_HMR_9474 [cytosol] => O-methylhippurate [cytosol] + SAH [cytosol]. (No1), encoded by COMT.
- 0.000280584 prot_Q8WZ04 [extracellular] + pmet_HMR_9474 [cytosol] => O-methylhippurate [cytosol] + SAH [cytosol]. (No2), encoded by LRRC51.
- pmet_HMR_9488 [cytosol] + 1.14548e-05 prot_P46019 [extracellular] => [phosphorylase A] [cytosol] + 4 ADP [cytosol]. (No1), encoded by PHKA2.
- pmet_HMR_9488 [cytosol] + 1.14548e-05 prot_P46020 [extracellular] => [phosphorylase A] [cytosol] + 4 ADP [cytosol]. (No2), encoded by PHKA1.
- pmet_HMR_9488 [cytosol] + 1.14548e-05 prot_Q93100 [extracellular] => [phosphorylase A] [cytosol] + 4 ADP [cytosol]. (No3), encoded by PHKB.
- pmet_HMR_9488 [cytosol] + 1.14548e-05 prot_P15735 [extracellular] => [phosphorylase A] [cytosol] + 4 ADP [cytosol]. (No4), encoded by PHKG2.
- pmet_HMR_9488 [cytosol] + 1.14548e-05 prot_Q16816 [extracellular] => [phosphorylase A] [cytosol] + 4 ADP [cytosol]. (No5), encoded by PHKG1.
- pmet_HMR_9488 [cytosol] + 1.14548e-05 prot_P0DP23 [extracellular] => [phosphorylase A] [cytosol] + 4 ADP [cytosol]. (No6), encoded by CALM1.
- pmet_HMR_9493 [cytosol] + 5.37288e-05 prot_Q15746 [extracellular] => [myosin light chain]-phosphate [cytosol] + ADP [cytosol]. (No1), encoded by MYLK.
- pmet_HMR_9493 [cytosol] + 5.37288e-05 prot_Q9H1R3 [extracellular] => [myosin light chain]-phosphate [cytosol] + ADP [cytosol]. (No2), encoded by MYLK2.
- pmet_HMR_9493 [cytosol] + 1.73611 prot_O75147 [extracellular] => [myosin light chain]-phosphate [cytosol] + ADP [cytosol]. (No3), encoded by OBSL1.
- pmet_HMR_9493 [cytosol] + 5.37288e-05 prot_Q32MK0 [extracellular] => [myosin light chain]-phosphate [cytosol] + ADP [cytosol]. (No4), encoded by MYLK3.
- pmet_HMR_9493 [cytosol] + 1.73611 prot_Q86YV6 [extracellular] => [myosin light chain]-phosphate [cytosol] + ADP [cytosol]. (No5), encoded by MYLK4.
- pmet_HMR_9516 [cytosol] + 4.83092e-05 prot_Q9P0J1 [extracellular] => [pyruvate dehydrogenase (acetyl transferring)] [cytosol] + Pi [cytosol]. (No1), encoded by PDP1.
- pmet_HMR_9516 [cytosol] + 4.83092e-05 prot_Q9P2J9 [extracellular] => [pyruvate dehydrogenase (acetyl transferring)] [cytosol] + Pi [cytosol]. (No2), encoded by PDP2.
- 8.81834e-05 prot_Q16654 [extracellular] + pmet_HMR_9517 [cytosol] => [pyruvate dehydrogenase (acetyl transferring)]-phosphate [cytosol] + ADP [cytosol]. (No1), encoded by PDK4.
- pmet_HMR_9517 [cytosol] + 8.81834e-05 prot_Q15119 [extracellular] => [pyruvate dehydrogenase (acetyl transferring)]-phosphate [cytosol] + ADP [cytosol]. (No2), encoded by PDK2.
- pmet_HMR_9517 [cytosol] + 8.81834e-05 prot_Q15120 [extracellular] => [pyruvate dehydrogenase (acetyl transferring)]-phosphate [cytosol] + ADP [cytosol]. (No3), encoded by PDK3.
- pmet_HMR_9517 [cytosol] + 8.81834e-05 prot_Q15118 [extracellular] => [pyruvate dehydrogenase (acetyl transferring)]-phosphate [cytosol] + ADP [cytosol]. (No4), encoded by PDK1.
- 0.000106838 prot_Q02809 [extracellular] + pmet_HMR_9553 [cytosol] => CO2 [cytosol] + L-hydroxylysine [cytosol] + succinate [cytosol]. (No1), encoded by PLOD1.
- 0.000106838 prot_O60568 [extracellular] + pmet_HMR_9553 [cytosol] => CO2 [cytosol] + L-hydroxylysine [cytosol] + succinate [cytosol]. (No2), encoded by PLOD3.
- 0.000106838 prot_O00469 [extracellular] + pmet_HMR_9553 [cytosol] => CO2 [cytosol] + L-hydroxylysine [cytosol] + succinate [cytosol]. (No3), encoded by PLOD2.
- pmet_HMR_9577 [cytosol] + 2.80584e-05 prot_Q8N5S9 [extracellular] => ADP [cytosol] + phosphoprotein [cytosol]. (No1), encoded by CAMKK1.
- pmet_HMR_9577 [cytosol] + 2.13675e-06 prot_P31323 [extracellular] => ADP [cytosol] + phosphoprotein [cytosol]. (No2), encoded by PRKAR2B.
- pmet_HMR_9577 [cytosol] + 0.00106838 prot_Q99558 [extracellular] => ADP [cytosol] + phosphoprotein [cytosol]. (No3), encoded by MAP3K14.
- pmet_HMR_9577 [cytosol] + 0.00106838 prot_P80192 [extracellular] => ADP [cytosol] + phosphoprotein [cytosol]. (No4), encoded by MAP3K9.
- pmet_HMR_9577 [cytosol] + 0.000992063 prot_Q8IVW4 [extracellular] => ADP [cytosol] + phosphoprotein [cytosol]. (No5), encoded by CDKL3.
- pmet_HMR_9577 [cytosol] + 1.73611 prot_Q96L34 [extracellular] => ADP [cytosol] + phosphoprotein [cytosol]. (No6), encoded by MARK4.
- pmet_HMR_9577 [cytosol] + 0.000992063 prot_O76039 [extracellular] => ADP [cytosol] + phosphoprotein [cytosol]. (No7), encoded by CDKL5.
- pmet_HMR_9577 [cytosol] + 2.80584e-05 prot_Q96NX5 [extracellular] => ADP [cytosol] + phosphoprotein [cytosol]. (No8), encoded by CAMK1G.
- pmet_HMR_9577 [cytosol] + 0.000992063 prot_Q9UQ88 [extracellular] => ADP [cytosol] + phosphoprotein [cytosol]. (No9), encoded by CDK11A.
- 5.29101e-05 prot_Q9NR20 [extracellular] + pmet_HMR_9577 [cytosol] => ADP [cytosol] + phosphoprotein [cytosol]. (No10), encoded by DYRK4.
- pmet_HMR_9577 [cytosol] + 1.73611 prot_Q8IVH8 [extracellular] => ADP [cytosol] + phosphoprotein [cytosol]. (No11), encoded by MAP4K3.
- pmet_HMR_9577 [cytosol] + 1.73611 prot_Q9Y4K4 [extracellular] => ADP [cytosol] + phosphoprotein [cytosol]. (No12), encoded by MAP4K5.
- 5.29101e-05 prot_P49759 [extracellular] + pmet_HMR_9577 [cytosol] => ADP [cytosol] + phosphoprotein [cytosol]. (No13), encoded by CLK1.
- pmet_HMR_9577 [cytosol] + 2.80584e-05 prot_P24723 [extracellular] => ADP [cytosol] + phosphoprotein [cytosol]. (No14), encoded by PRKCH.
- pmet_HMR_9577 [cytosol] + 1.73611 prot_Q86Y07 [extracellular] => ADP [cytosol] + phosphoprotein [cytosol]. (No15), encoded by VRK2.
- 0.00326797 prot_P46734 [extracellular] + pmet_HMR_9577 [cytosol] => ADP [cytosol] + phosphoprotein [cytosol]. (No16), encoded by MAP2K3.
- pmet_HMR_9577 [cytosol] + 1.73611 prot_Q9UIK4 [extracellular] => ADP [cytosol] + phosphoprotein [cytosol]. (No17), encoded by DAPK2.
- pmet_HMR_9577 [cytosol] + 1.73611 prot_O75962 [extracellular] => ADP [cytosol] + phosphoprotein [cytosol]. (No18), encoded by TRIO.
- pmet_HMR_9577 [cytosol] + 0.000283447 prot_P45984 [extracellular] => ADP [cytosol] + phosphoprotein [cytosol]. (No19), encoded by MAPK9.
- pmet_HMR_9577 [cytosol] + 5.05051e-06 prot_P19525 [extracellular] => ADP [cytosol] + phosphoprotein [cytosol]. (No20), encoded by EIF2AK2.
- pmet_HMR_9577 [cytosol] + 0.000992063 prot_O94921 [extracellular] => ADP [cytosol] + phosphoprotein [cytosol]. (No21), encoded by CDK14.
- pmet_HMR_9577 [cytosol] + 2.80584e-05 prot_Q13554 [extracellular] => ADP [cytosol] + phosphoprotein [cytosol]. (No22), encoded by CAMK2B.
- pmet_HMR_9577 [cytosol] + 1.73611 prot_Q9BVS4 [extracellular] => ADP [cytosol] + phosphoprotein [cytosol]. (No23), encoded by RIOK2.
- pmet_HMR_9577 [cytosol] + 0.000992063 prot_Q00537 [extracellular] => ADP [cytosol] + phosphoprotein [cytosol]. (No24), encoded by CDK17.
- pmet_HMR_9577 [cytosol] + 1.73611 prot_Q9H4A3 [extracellular] => ADP [cytosol] + phosphoprotein [cytosol]. (No25), encoded by WNK1.
- pmet_HMR_9577 [cytosol] + 1.73611 prot_Q9H2X6 [extracellular] => ADP [cytosol] + phosphoprotein [cytosol]. (No26), encoded by HIPK2.
- pmet_HMR_9577 [cytosol] + 2.80584e-05 prot_Q16513 [extracellular] => ADP [cytosol] + phosphoprotein [cytosol]. (No27), encoded by PKN2.
- 0.00326797 prot_P45985 [extracellular] + pmet_HMR_9577 [cytosol] => ADP [cytosol] + phosphoprotein [cytosol]. (No28), encoded by MAP2K4.
- pmet_HMR_9577 [cytosol] + 1.73611 prot_Q9H2G2 [extracellular] => ADP [cytosol] + phosphoprotein [cytosol]. (No29), encoded by SLK.
- pmet_HMR_9577 [cytosol] + 2.80584e-05 prot_Q04759 [extracellular] => ADP [cytosol] + phosphoprotein [cytosol]. (No30), encoded by PRKCQ.
- pmet_HMR_9577 [cytosol] + 0.000992063 prot_Q14004 [extracellular] => ADP [cytosol] + phosphoprotein [cytosol]. (No31), encoded by CDK13.
- pmet_HMR_9577 [cytosol] + 2.80584e-05 prot_Q05513 [extracellular] => ADP [cytosol] + phosphoprotein [cytosol]. (No32), encoded by PRKCZ.
- pmet_HMR_9577 [cytosol] + 1.73611 prot_Q13464 [extracellular] => ADP [cytosol] + phosphoprotein [cytosol]. (No33), encoded by ROCK1.
- pmet_HMR_9577 [cytosol] + 1.73611 prot_O15021 [extracellular] => ADP [cytosol] + phosphoprotein [cytosol]. (No34), encoded by MAST4.
- pmet_HMR_9577 [cytosol] + 0.000283447 prot_Q16659 [extracellular] => ADP [cytosol] + phosphoprotein [cytosol]. (No35), encoded by MAPK6.
- 5.29101e-05 prot_Q96S53 [extracellular] + pmet_HMR_9577 [cytosol] => ADP [cytosol] + phosphoprotein [cytosol]. (No36), encoded by TESK2.
- pmet_HMR_9577 [cytosol] + 1.73611 prot_P19784 [extracellular] => ADP [cytosol] + phosphoprotein [cytosol]. (No37), encoded by CSNK2A2.
- pmet_HMR_9577 [cytosol] + 2.80584e-05 prot_Q9UQM7 [extracellular] => ADP [cytosol] + phosphoprotein [cytosol]. (No38), encoded by CAMK2A.
- pmet_HMR_9577 [cytosol] + 1.73611 prot_O95819 [extracellular] => ADP [cytosol] + phosphoprotein [cytosol]. (No39), encoded by MAP4K4.
- pmet_HMR_9577 [cytosol] + 1.73611 prot_Q15349 [extracellular] => ADP [cytosol] + phosphoprotein [cytosol]. (No40), encoded by RPS6KA2.
- pmet_HMR_9577 [cytosol] + 1.73611 prot_Q8WXR4 [extracellular] => ADP [cytosol] + phosphoprotein [cytosol]. (No41), encoded by MYO3B.
- pmet_HMR_9577 [cytosol] + 1.41723e-05 prot_P17612 [extracellular] => ADP [cytosol] + phosphoprotein [cytosol]. (No42), encoded by PRKACA.
- pmet_HMR_9577 [cytosol] + 1.73611 prot_Q9UK32 [extracellular] => ADP [cytosol] + phosphoprotein [cytosol]. (No43), encoded by RPS6KA6.
- pmet_HMR_9577 [cytosol] + 1.73611 prot_Q15772 [extracellular] => ADP [cytosol] + phosphoprotein [cytosol]. (No44), encoded by SPEG.
- pmet_HMR_9577 [cytosol] + 1.73611 prot_Q7KZI7 [extracellular] => ADP [cytosol] + phosphoprotein [cytosol]. (No45), encoded by MARK2.
- pmet_HMR_9577 [cytosol] + 1.73611 prot_O94804 [extracellular] => ADP [cytosol] + phosphoprotein [cytosol]. (No46), encoded by STK10.
- pmet_HMR_9577 [cytosol] + 0.00106838 prot_O43283 [extracellular] => ADP [cytosol] + phosphoprotein [cytosol]. (No47), encoded by MAP3K13.
- pmet_HMR_9577 [cytosol] + 1.73611 prot_O60285 [extracellular] => ADP [cytosol] + phosphoprotein [cytosol]. (No48), encoded by NUAK1.
- pmet_HMR_9577 [cytosol] + 1.73611 prot_P27448 [extracellular] => ADP [cytosol] + phosphoprotein [cytosol]. (No49), encoded by MARK3.
- 0.00326797 prot_O14733 [extracellular] + pmet_HMR_9577 [cytosol] => ADP [cytosol] + phosphoprotein [cytosol]. (No50), encoded by MAP2K7.
- pmet_HMR_9577 [cytosol] + 1.73611 prot_O75914 [extracellular] => ADP [cytosol] + phosphoprotein [cytosol]. (No51), encoded by PAK3.
- pmet_HMR_9577 [cytosol] + 1.73611 prot_P10398 [extracellular] => ADP [cytosol] + phosphoprotein [cytosol]. (No52), encoded by ARAF.
- pmet_HMR_9577 [cytosol] + 1.73611 prot_Q9BUB5 [extracellular] => ADP [cytosol] + phosphoprotein [cytosol]. (No53), encoded by MKNK1.
- pmet_HMR_9577 [cytosol] + 0.000992063 prot_Q9UQ07 [extracellular] => ADP [cytosol] + phosphoprotein [cytosol]. (No54), encoded by MOK.
- pmet_HMR_9577 [cytosol] + 1.73611 prot_O94768 [extracellular] => ADP [cytosol] + phosphoprotein [cytosol]. (No55), encoded by STK17B.
- pmet_HMR_9577 [cytosol] + 1.73611 prot_Q8IYT8 [extracellular] => ADP [cytosol] + phosphoprotein [cytosol]. (No56), encoded by ULK2.
- pmet_HMR_9577 [cytosol] + 0.00106838 prot_Q9Y6R4 [extracellular] => ADP [cytosol] + phosphoprotein [cytosol]. (No57), encoded by MAP3K4.
- pmet_HMR_9577 [cytosol] + 1.73611 prot_Q6P0Q8 [extracellular] => ADP [cytosol] + phosphoprotein [cytosol]. (No58), encoded by MAST2.
- pmet_HMR_9577 [cytosol] + 1.73611 prot_Q9BQI3 [extracellular] => ADP [cytosol] + phosphoprotein [cytosol]. (No59), encoded by EIF2AK1.
- pmet_HMR_9577 [cytosol] + 0.000283447 prot_Q9UBE8 [extracellular] => ADP [cytosol] + phosphoprotein [cytosol]. (No60), encoded by NLK.
- pmet_HMR_9577 [cytosol] + 1.73611 prot_O14965 [extracellular] => ADP [cytosol] + phosphoprotein [cytosol]. (No61), encoded by AURKA.
- pmet_HMR_9577 [cytosol] + 1.73611 prot_Q8IW41 [extracellular] => ADP [cytosol] + phosphoprotein [cytosol]. (No62), encoded by MAPKAPK5.
- pmet_HMR_9577 [cytosol] + 1.73611 prot_Q9Y616 [extracellular] => ADP [cytosol] + phosphoprotein [cytosol]. (No63), encoded by IRAK3.
- pmet_HMR_9577 [cytosol] + 0.00106838 prot_Q9NYL2 [extracellular] => ADP [cytosol] + phosphoprotein [cytosol]. (No64), encoded by MAP3K20.
- pmet_HMR_9577 [cytosol] + 1.73611 prot_Q96QT4 [extracellular] => ADP [cytosol] + phosphoprotein [cytosol]. (No65), encoded by TRPM7.
- pmet_HMR_9577 [cytosol] + 0.00106838 prot_Q13233 [extracellular] => ADP [cytosol] + phosphoprotein [cytosol]. (No66), encoded by MAP3K1.
- pmet_HMR_9577 [cytosol] + 1.73611 prot_Q8NEV4 [extracellular] => ADP [cytosol] + phosphoprotein [cytosol]. (No67), encoded by MYO3A.
- pmet_HMR_9577 [cytosol] + 1.73611 prot_Q96SB4 [extracellular] => ADP [cytosol] + phosphoprotein [cytosol]. (No68), encoded by SRPK1.
- pmet_HMR_9577 [cytosol] + 1.73611 prot_O00311 [extracellular] => ADP [cytosol] + phosphoprotein [cytosol]. (No69), encoded by CDC7.
- pmet_HMR_9577 [cytosol] + 1.73611 prot_O60307 [extracellular] => ADP [cytosol] + phosphoprotein [cytosol]. (No70), encoded by MAST3.
- pmet_HMR_9577 [cytosol] + 1.73611 prot_Q9HBH9 [extracellular] => ADP [cytosol] + phosphoprotein [cytosol]. (No71), encoded by MKNK2.
- pmet_HMR_9577 [cytosol] + 0.000283447 prot_P28482 [extracellular] => ADP [cytosol] + phosphoprotein [cytosol]. (No72), encoded by MAPK1.
- pmet_HMR_9577 [cytosol] + 0.000992063 prot_Q00532 [extracellular] => ADP [cytosol] + phosphoprotein [cytosol]. (No73), encoded by CDKL1.
- pmet_HMR_9577 [cytosol] + 1.73611 prot_Q99986 [extracellular] => ADP [cytosol] + phosphoprotein [cytosol]. (No74), encoded by VRK1.
- pmet_HMR_9577 [cytosol] + 1.73611 prot_O75582 [extracellular] => ADP [cytosol] + phosphoprotein [cytosol]. (No75), encoded by RPS6KA5.
- pmet_HMR_9577 [cytosol] + 1.73611 prot_Q9HBY8 [extracellular] => ADP [cytosol] + phosphoprotein [cytosol]. (No76), encoded by SGK2.
- pmet_HMR_9577 [cytosol] + 1.73611 prot_Q13043 [extracellular] => ADP [cytosol] + phosphoprotein [cytosol]. (No77), encoded by STK4.
- pmet_HMR_9577 [cytosol] + 1.73611 prot_P68400 [extracellular] => ADP [cytosol] + phosphoprotein [cytosol]. (No78), encoded by CSNK2A1.
- pmet_HMR_9577 [cytosol] + 1.73611 prot_Q9P286 [extracellular] => ADP [cytosol] + phosphoprotein [cytosol]. (No79), encoded by PAK5.
- pmet_HMR_9577 [cytosol] + 1.73611 prot_O14730 [extracellular] => ADP [cytosol] + phosphoprotein [cytosol]. (No80), encoded by RIOK3.
- pmet_HMR_9577 [cytosol] + 1.73611 prot_Q9P1W9 [extracellular] => ADP [cytosol] + phosphoprotein [cytosol]. (No81), encoded by PIM2.
- pmet_HMR_9577 [cytosol] + 0.000992063 prot_Q00536 [extracellular] => ADP [cytosol] + phosphoprotein [cytosol]. (No82), encoded by CDK16.
- pmet_HMR_9577 [cytosol] + 1.73611 prot_Q9Y6E0 [extracellular] => ADP [cytosol] + phosphoprotein [cytosol]. (No83), encoded by STK24.
- pmet_HMR_9577 [cytosol] + 0.000283447 prot_P27361 [extracellular] => ADP [cytosol] + phosphoprotein [cytosol]. (No84), encoded by MAPK3.
- pmet_HMR_9577 [cytosol] + 1.73611 prot_Q96BR1 [extracellular] => ADP [cytosol] + phosphoprotein [cytosol]. (No85), encoded by SGK3.
- pmet_HMR_9577 [cytosol] + 5.05051e-06 prot_O43353 [extracellular] => ADP [cytosol] + phosphoprotein [cytosol]. (No86), encoded by RIPK2.
- pmet_HMR_9577 [cytosol] + 2.80584e-05 prot_O14920 [extracellular] => ADP [cytosol] + phosphoprotein [cytosol]. (No87), encoded by IKBKB.
- pmet_HMR_9577 [cytosol] + 1.73611 prot_Q13188 [extracellular] => ADP [cytosol] + phosphoprotein [cytosol]. (No88), encoded by STK3.
- pmet_HMR_9577 [cytosol] + 1.73611 prot_Q92918 [extracellular] => ADP [cytosol] + phosphoprotein [cytosol]. (No89), encoded by MAP4K1.
- pmet_HMR_9577 [cytosol] + 1.73611 prot_Q09013 [extracellular] => ADP [cytosol] + phosphoprotein [cytosol]. (No90), encoded by DMPK.
- pmet_HMR_9577 [cytosol] + 2.13675e-06 prot_Q8IV63 [extracellular] => ADP [cytosol] + phosphoprotein [cytosol]. (No91), encoded by VRK3.
- pmet_HMR_9577 [cytosol] + 1.73611 prot_Q9UQB9 [extracellular] => ADP [cytosol] + phosphoprotein [cytosol]. (No92), encoded by AURKC.
- 5.29101e-05 prot_Q9Y463 [extracellular] + pmet_HMR_9577 [cytosol] => ADP [cytosol] + phosphoprotein [cytosol]. (No93), encoded by DYRK1B.
- pmet_HMR_9577 [cytosol] + 1.73611 prot_P31751 [extracellular] => ADP [cytosol] + phosphoprotein [cytosol]. (No94), encoded by AKT2.
- pmet_HMR_9577 [cytosol] + 2.80584e-05 prot_Q9BZL6 [extracellular] => ADP [cytosol] + phosphoprotein [cytosol]. (No95), encoded by PRKD2.
- pmet_HMR_9577 [cytosol] + 1.73611 prot_Q9Y2H9 [extracellular] => ADP [cytosol] + phosphoprotein [cytosol]. (No96), encoded by MAST1.
- pmet_HMR_9577 [cytosol] + 0.000992063 prot_Q00534 [extracellular] => ADP [cytosol] + phosphoprotein [cytosol]. (No97), encoded by CDK6.
- pmet_HMR_9577 [cytosol] + 2.13675e-06 prot_Q9UGJ0 [extracellular] => ADP [cytosol] + phosphoprotein [cytosol]. (No98), encoded by PRKAG2.
- pmet_HMR_9577 [cytosol] + 1.73611 prot_P53667 [extracellular] => ADP [cytosol] + phosphoprotein [cytosol]. (No99), encoded by LIMK1.
- pmet_HMR_9577 [cytosol] + 2.80584e-05 prot_P36897 [extracellular] => ADP [cytosol] + phosphoprotein [cytosol]. (No100), encoded by TGFBR1.
- 5.29101e-05 prot_Q15569 [extracellular] + pmet_HMR_9577 [cytosol] => ADP [cytosol] + phosphoprotein [cytosol]. (No101), encoded by TESK1.
- pmet_HMR_9577 [cytosol] + 0.000283447 prot_P45983 [extracellular] => ADP [cytosol] + phosphoprotein [cytosol]. (No102), encoded by MAPK8.
- pmet_HMR_9577 [cytosol] + 2.80584e-05 prot_P36894 [extracellular] => ADP [cytosol] + phosphoprotein [cytosol]. (No103), encoded by BMPR1A.
- pmet_HMR_9577 [cytosol] + 0.00106838 prot_P41279 [extracellular] => ADP [cytosol] + phosphoprotein [cytosol]. (No104), encoded by MAP3K8.
- pmet_HMR_9577 [cytosol] + 1.73611 prot_P23443 [extracellular] => ADP [cytosol] + phosphoprotein [cytosol]. (No105), encoded by RPS6KB1.
- pmet_HMR_9577 [cytosol] + 2.13675e-06 prot_P10644 [extracellular] => ADP [cytosol] + phosphoprotein [cytosol]. (No106), encoded by PRKAR1A.
- 0.00326797 prot_P52564 [extracellular] + pmet_HMR_9577 [cytosol] => ADP [cytosol] + phosphoprotein [cytosol]. (No107), encoded by MAP2K6.
- pmet_HMR_9577 [cytosol] + 0.000283447 prot_P53779 [extracellular] => ADP [cytosol] + phosphoprotein [cytosol]. (No108), encoded by MAPK10.
- pmet_HMR_9577 [cytosol] + 1.73611 prot_Q9H422 [extracellular] => ADP [cytosol] + phosphoprotein [cytosol]. (No109), encoded by HIPK3.
- pmet_HMR_9577 [cytosol] + 2.80584e-05 prot_Q96RR4 [extracellular] => ADP [cytosol] + phosphoprotein [cytosol]. (No110), encoded by CAMKK2.
- pmet_HMR_9577 [cytosol] + 1.73611 prot_P20794 [extracellular] => ADP [cytosol] + phosphoprotein [cytosol]. (No111), encoded by MAK.
- pmet_HMR_9577 [cytosol] + 0.000283447 prot_Q16539 [extracellular] => ADP [cytosol] + phosphoprotein [cytosol]. (No112), encoded by MAPK14.
- pmet_HMR_9577 [cytosol] + 1.73611 prot_Q15208 [extracellular] => ADP [cytosol] + phosphoprotein [cytosol]. (No113), encoded by STK38.
- pmet_HMR_9577 [cytosol] + 1.73611 prot_Q9UPZ9 [extracellular] => ADP [cytosol] + phosphoprotein [cytosol]. (No114), encoded by CILK1.
- pmet_HMR_9577 [cytosol] + 1.73611 prot_Q13523 [extracellular] => ADP [cytosol] + phosphoprotein [cytosol]. (No115), encoded by PRP4K.
- 5.29101e-05 prot_P33981 [extracellular] + pmet_HMR_9577 [cytosol] => ADP [cytosol] + phosphoprotein [cytosol]. (No116), encoded by TTK.
- pmet_HMR_9577 [cytosol] + 2.13675e-06 prot_Q9Y5P4 [extracellular] => ADP [cytosol] + phosphoprotein [cytosol]. (No117), encoded by CERT1.
- 5.29101e-05 prot_Q9HAZ1 [extracellular] + pmet_HMR_9577 [cytosol] => ADP [cytosol] + phosphoprotein [cytosol]. (No118), encoded by CLK4.
- pmet_HMR_9577 [cytosol] + 1.73611 prot_P48729 [extracellular] => ADP [cytosol] + phosphoprotein [cytosol]. (No119), encoded by CSNK1A1.
- pmet_HMR_9577 [cytosol] + 2.13675e-06 prot_P13861 [extracellular] => ADP [cytosol] + phosphoprotein [cytosol]. (No120), encoded by PRKAR2A.
- pmet_HMR_9577 [cytosol] + 1.73611 prot_Q8NG66 [extracellular] => ADP [cytosol] + phosphoprotein [cytosol]. (No121), encoded by NEK11.
- pmet_HMR_9577 [cytosol] + 1.73611 prot_Q16644 [extracellular] => ADP [cytosol] + phosphoprotein [cytosol]. (No122), encoded by MAPKAPK3.
- pmet_HMR_9577 [cytosol] + 2.80584e-05 prot_Q13705 [extracellular] => ADP [cytosol] + phosphoprotein [cytosol]. (No123), encoded by ACVR2B.
- pmet_HMR_9577 [cytosol] + 1.73611 prot_P51957 [extracellular] => ADP [cytosol] + phosphoprotein [cytosol]. (No124), encoded by NEK4.
- pmet_HMR_9577 [cytosol] + 2.80584e-05 prot_Q04771 [extracellular] => ADP [cytosol] + phosphoprotein [cytosol]. (No125), encoded by ACVR1.
- pmet_HMR_9577 [cytosol] + 5.05051e-06 prot_O75716 [extracellular] => ADP [cytosol] + phosphoprotein [cytosol]. (No126), encoded by STK16.
- pmet_HMR_9577 [cytosol] + 1.73611 prot_Q96RG2 [extracellular] => ADP [cytosol] + phosphoprotein [cytosol]. (No127), encoded by PASK.
- pmet_HMR_9577 [cytosol] + 1.73611 prot_O00506 [extracellular] => ADP [cytosol] + phosphoprotein [cytosol]. (No128), encoded by STK25.
- pmet_HMR_9577 [cytosol] + 2.80584e-05 prot_O94806 [extracellular] => ADP [cytosol] + phosphoprotein [cytosol]. (No129), encoded by PRKD3.
- pmet_HMR_9577 [cytosol] + 1.73611 prot_Q2M2I8 [extracellular] => ADP [cytosol] + phosphoprotein [cytosol]. (No130), encoded by AAK1.
- pmet_HMR_9577 [cytosol] + 1.73611 prot_Q9P0L2 [extracellular] => ADP [cytosol] + phosphoprotein [cytosol]. (No131), encoded by MARK1.
- pmet_HMR_9577 [cytosol] + 1.73611 prot_Q9Y243 [extracellular] => ADP [cytosol] + phosphoprotein [cytosol]. (No132), encoded by AKT3.
- pmet_HMR_9577 [cytosol] + 0.000992063 prot_Q07002 [extracellular] => ADP [cytosol] + phosphoprotein [cytosol]. (No133), encoded by CDK18.
- pmet_HMR_9577 [cytosol] + 1.73611 prot_P51955 [extracellular] => ADP [cytosol] + phosphoprotein [cytosol]. (No134), encoded by NEK2.
- pmet_HMR_9577 [cytosol] + 1.73611 prot_Q15418 [extracellular] => ADP [cytosol] + phosphoprotein [cytosol]. (No135), encoded by RPS6KA1.
- pmet_HMR_9577 [cytosol] + 1.73611 prot_Q15831 [extracellular] => ADP [cytosol] + phosphoprotein [cytosol]. (No136), encoded by STK11.
- pmet_HMR_9577 [cytosol] + 1.73611 prot_O00141 [extracellular] => ADP [cytosol] + phosphoprotein [cytosol]. (No137), encoded by SGK1.
- pmet_HMR_9577 [cytosol] + 1.73611 prot_Q9HC98 [extracellular] => ADP [cytosol] + phosphoprotein [cytosol]. (No138), encoded by NEK6.
- pmet_HMR_9577 [cytosol] + 1.73611 prot_Q8TD19 [extracellular] => ADP [cytosol] + phosphoprotein [cytosol]. (No139), encoded by NEK9.
- pmet_HMR_9577 [cytosol] + 1.73611 prot_Q96GX5 [extracellular] => ADP [cytosol] + phosphoprotein [cytosol]. (No140), encoded by MASTL.
- pmet_HMR_9577 [cytosol] + 2.80584e-05 prot_P27037 [extracellular] => ADP [cytosol] + phosphoprotein [cytosol]. (No141), encoded by ACVR2A.
- pmet_HMR_9577 [cytosol] + 1.73611 prot_O14578 [extracellular] => ADP [cytosol] + phosphoprotein [cytosol]. (No142), encoded by CIT.
- pmet_HMR_9577 [cytosol] + 2.80584e-05 prot_Q16512 [extracellular] => ADP [cytosol] + phosphoprotein [cytosol]. (No143), encoded by PKN1.
- pmet_HMR_9577 [cytosol] + 0.000992063 prot_P24941 [extracellular] => ADP [cytosol] + phosphoprotein [cytosol]. (No144), encoded by CDK2.
- pmet_HMR_9577 [cytosol] + 2.80584e-05 prot_Q8NER5 [extracellular] => ADP [cytosol] + phosphoprotein [cytosol]. (No145), encoded by ACVR1C.
- pmet_HMR_9577 [cytosol] + 1.73611 prot_Q9BRS2 [extracellular] => ADP [cytosol] + phosphoprotein [cytosol]. (No146), encoded by RIOK1.
- pmet_HMR_9577 [cytosol] + 2.13675e-06 prot_P35269 [extracellular] => ADP [cytosol] + phosphoprotein [cytosol]. (No147), encoded by GTF2F1.
- pmet_HMR_9577 [cytosol] + 1.73611 prot_Q8TDR2 [extracellular] => ADP [cytosol] + phosphoprotein [cytosol]. (No148), encoded by STK35.
- pmet_HMR_9577 [cytosol] + 1.73611 prot_Q96J92 [extracellular] => ADP [cytosol] + phosphoprotein [cytosol]. (No149), encoded by WNK4.
- pmet_HMR_9577 [cytosol] + 2.80584e-05 prot_P05129 [extracellular] => ADP [cytosol] + phosphoprotein [cytosol]. (No150), encoded by PRKCG.
- 0.00326797 prot_P36507 [extracellular] + pmet_HMR_9577 [cytosol] => ADP [cytosol] + phosphoprotein [cytosol]. (No151), encoded by MAP2K2.
- 5.29101e-05 prot_Q92630 [extracellular] + pmet_HMR_9577 [cytosol] => ADP [cytosol] + phosphoprotein [cytosol]. (No152), encoded by DYRK2.
- pmet_HMR_9577 [cytosol] + 1.73611 prot_Q99640 [extracellular] => ADP [cytosol] + phosphoprotein [cytosol]. (No153), encoded by PKMYT1.
- pmet_HMR_9577 [cytosol] + 1.73611 prot_Q9P2K8 [extracellular] => ADP [cytosol] + phosphoprotein [cytosol]. (No154), encoded by EIF2AK4.
- pmet_HMR_9577 [cytosol] + 1.73611 prot_Q9Y572 [extracellular] => ADP [cytosol] + phosphoprotein [cytosol]. (No155), encoded by RIPK3.
- pmet_HMR_9577 [cytosol] + 2.13675e-06 prot_P14314 [extracellular] => ADP [cytosol] + phosphoprotein [cytosol]. (No156), encoded by PRKCSH.
- pmet_HMR_9577 [cytosol] + 1.73611 prot_Q9BYT3 [extracellular] => ADP [cytosol] + phosphoprotein [cytosol]. (No157), encoded by STK33.
- pmet_HMR_9577 [cytosol] + 1.73611 prot_O96013 [extracellular] => ADP [cytosol] + phosphoprotein [cytosol]. (No158), encoded by PAK4.
- pmet_HMR_9577 [cytosol] + 0.00106838 prot_Q02779 [extracellular] => ADP [cytosol] + phosphoprotein [cytosol]. (No159), encoded by MAP3K10.
- 2.80584e-05 prot_Q6P2M8 [extracellular] + pmet_HMR_9577 [cytosol] => ADP [cytosol] + phosphoprotein [cytosol]. (No160), encoded by PNCK.
- pmet_HMR_9577 [cytosol] + 1.73611 prot_O95835 [extracellular] => ADP [cytosol] + phosphoprotein [cytosol]. (No161), encoded by LATS1.